Aminosugar metabolism in Lachnospira nov ERR1203977
Subsystem of AGORA2 Lachnospira nov ERR1203977, a genome-scale metabolic model of Lachnospira nov ERR1203977, version 2.01. It holds 11 reactions and 12 genes.
Reactions are grouped by the subsystem they have in other AGORA2 strains.

1. N-Acetylglucosamine-6-Phosphate Deacetylase, EC 3.5.1.25
   N-acetyl-D-glucosamine 6-phosphate(2-) + H2O → Acetate + D-Glucosamine 6-phosphate  (cytoplasm)
   Genes: ERR1203977.contigs.RAST.CDS.668
   Rhea 22939; KEGG R02059; MetaNetX MNXR95528

2. Glucosamine-6-Phosphate Deaminase, EC 3.5.99.6
   D-Glucosamine 6-phosphate + H2O → D-Fructose 6-phosphate + Ammonium  (cytoplasm)
   Genes: ERR1203977.contigs.RAST.CDS.667
   Rhea 12175; KEGG R00765; MetaNetX MNXR99905

3. Glutamine-Fructose-6-Phosphate Transaminase, EC 2.6.1.16
   D-Fructose 6-phosphate + L-glutamine → D-Glucosamine 6-phosphate + L-glutamate  (cytoplasm)
   Genes: ERR1203977.contigs.RAST.CDS.909
   MetaNetX MNXR100107

4. CDPglucose 4,6-hydro-lyase, EC 4.2.1.45
   CDPglucose → CDP-4-dehydro-6-deoxy-D-glucose + H2O  (cytoplasm)
   Genes: ERR1203977.contigs.RAST.CDS.17
   MetaNetX MNXR15051

5. UDP-N-Acetylglucosamine Diphosphorylase, EC 2.7.7.23
   N-Acetyl-D-glucosamine 1-phosphate + H+ + UTP → Diphosphate + UDP-N-acetyl-alpha-D-glucosamine(2-)  (cytoplasm)
   Genes: (ERR1203977.contigs.RAST.CDS.908 and unknown gene) or ERR1203977.contigs.RAST.CDS.2114
   MetaNetX MNXR105033

6. UDP-N-acetylglucosamine 2-epimerase, EC 5.1.3.14
   UDP-N-acetyl-alpha-D-glucosamine(2-) ⇌ UDP-N-acetyl-D-mannosamine  (cytoplasm)
   Genes: ERR1203977.contigs.RAST.CDS.2793
   MetaNetX MNXR55976

7. beta-1,4-N-acetylmannosaminyltransferase, EC 2.4.1.187
   UDP-N-acetyl-D-mannosamine + Undecaprenyl diphospho N-acetyl-glucosamine ⇌ N-Acetyl-beta-D-mannosaminyl-1,4-N-acetyl-D- glucosaminyldiphosphoundecaprenol + H+ + UDP  (cytoplasm)
   MetaNetX MNXR71097

8. UDP-N-acetyl-D-glucosamine 2-epimerase (Hydrolysis), EC 3.2.1.183, 5.1.3.14, 5.1.3.7
   H2O + UDP-N-acetyl-alpha-D-glucosamine(2-) ⇌ N-acetyl-D-mannosamine + H+ + UDP  (cytoplasm)
   Genes: ERR1203977.contigs.RAST.CDS.2793
   KEGG R00414; MetaNetX MNXR105025

9. UDP-N-Acetylglucosamine 4-Epimerase, EC 5.1.3.7
   UDP-N-acetyl-alpha-D-glucosamine(2-) ⇌ UDP-N-acetyl-D-galactosamine(2-)  (cytoplasm)
   Genes: ERR1203977.contigs.RAST.CDS.2033 or ERR1203977.contigs.RAST.CDS.96 or ERR1203977.contigs.RAST.CDS.401
   MetaNetX MNXR55978

10. UDP-N-acetylglucosamine 1-carboxyvinyltransferase (EC 2.5.1.7)
   Phosphoenolpyruvate + UDP-N-acetyl-alpha-D-glucosamine(2-) ⇌ phosphate + UDP-N-acetyl-3-O-(1-carboxyvinyl)-D-glucosamine  (cytoplasm)
   Genes: ERR1203977.contigs.RAST.CDS.1100
   MetaNetX MNXR55980

11. UDPgalactopyranose mutase, EC 5.4.99.9
   UDP-D-galactose(2-) → UDP-D-galacto-1,4-furanose  (cytoplasm)
   Genes: ERR1203977.contigs.RAST.CDS.548
   MetaNetX MNXR55999